ModelinRefCondition_g1p (SystemsBioinformatics/cbmpy): Arginine and proline metabolism
Organism: an organism or community that the file does not name
34 reactions.
The model file names no subsystems; reactions are grouped by the subsystem or pathway that their identifiers have in BiGG, VMH, KEGG or MetaCyc, so a group may be only a fragment of its pathway.

1. L-hydroxyproline reductase (NADP), EC 1.5.1.12, 1.5.1.2
   2 H+ + NADPH + L-1-Pyrroline-3-hydroxy-5-carboxylate ⇌ NADP+ + trans-4-Hydroxy-L-proline  (cytosol)

2. L-hydroxyproline reductase (NAD), EC 1.5.1.12, 1.5.1.2
   2 H+ + NADH + L-1-Pyrroline-3-hydroxy-5-carboxylate ⇌ NAD+ + trans-4-Hydroxy-L-proline  (cytosol)

3. L-Proline,2-oxoglutarate:oxygen oxidoreductase (4-hydroxylating) (ER), EC 1.14.11, 1.14.11.2
   O2 + L-Proline + 2-Oxoglutarate ⇌ Succinate + CO2 + trans-4-Hydroxy-L-proline  (cytosol)

4. Carbamate kinase
   ATP + CO2 + Ammonium → ADP + 2 H+ + Carbamoyl phosphate  (cytosol)

5. ornithine carbamoyltransferase, EC 2.1.3.3
   Carbamoyl phosphate + Ornithine ⇌ H+ + Phosphate + L-Citrulline  (cytosol)

6. argininosuccinate synthase, EC 6.3.4.5
   ATP + L-Aspartate + L-Citrulline → H+ + Diphosphate + AMP + N(omega)-(L-Arginino)succinate  (cytosol)

7. argininosuccinate lyase, EC 4.3.2.1
   N(omega)-(L-Arginino)succinate ⇌ Fumarate + L-Arginine  (cytosol)

8. arginine decarboxylase, EC 4.1.1.19
   H+ + L-Arginine → CO2 + Agmatine  (cytosol)

9. agmatinase, EC 3.5.3.11
   H2O + Agmatine → Putrescine + Urea  (cytosol)

10. spermidine synthase, EC 2.5.1.16
   Putrescine + S-Adenosylmethioninamine → H+ + 5-Methylthioadenosine + Spermidine  (cytosol)

11. 5'-methylthioadenosine phosphorylase, EC 2.4.2.28
   Phosphate + 5-Methylthioadenosine → Adenine + 5-Methylthio-5-deoxy-D-ribose 1-phosphate  (cytosol)

12. 5-methylthioribose-1-phosphate isomerase, EC 5.3.1.23
   5-Methylthio-5-deoxy-D-ribose 1-phosphate → 5-Methylthio-5-deoxy-D-ribulose 1-phosphate  (cytosol)

13. amidase, EC 3.5.1.4
   H2O + 4-Guanidinobutanamide → Ammonium + 4-Guanidinobutanoate  (cytosol)

14. 4 Guanidinobutanoate, EC 1.2.1.54
   4-Guanidinobutanal + NAD+ + H2O ⇌ 4-Guanidinobutanoate + NADH + H+  (cytosol)

15. 4-Guanidinobutanoate amidinohydrolase, EC 3.5.3.7
   4-Guanidinobutanoate + H2O → 4-Aminobutanoate + Urea  (cytosol)

16. 4-aminobutyrate transaminase, EC 2.6.1.19
   4-Aminobutanoate + 2-Oxoglutarate → L-Glutamate + Succinic semialdehyde  (cytosol)

17. N-acetylglutamate synthase, EC 2.3.1.1
   Acetyl-CoA + L-Glutamate → H+ + N-Acetyl-L-glutamate + CoA  (cytosol)

18. acetylglutamate kinase, EC 2.7.2.8
   ATP + N-Acetyl-L-glutamate → ADP + N-Acetyl-L-glutamyl 5-phosphate  (cytosol)

19. N-acetyl-g-glutamyl-phosphate reductase, EC 1.2.1.38
   NADP+ + Phosphate + N-Acetyl-L-glutamate 5-semialdehyde ⇌ H+ + NADPH + N-Acetyl-L-glutamyl 5-phosphate  (cytosol)

20. acetylornithine transaminase, EC 2.6.1.11
   N2-Acetyl-L-ornithine + 2-Oxoglutarate ⇌ L-Glutamate + N-Acetyl-L-glutamate 5-semialdehyde  (cytosol)

21. glutamate 5-kinase, EC 2.7.2.11
   ATP + L-Glutamate → ADP + L-Glutamate 5-phosphate  (cytosol)

22. glutamate-5-semialdehyde dehydrogenase, EC 1.2.1.41
   H+ + NADPH + L-Glutamate 5-phosphate → NADP+ + Phosphate + L-Glutamate 5-semialdehyde  (cytosol)

23. L-glutamate 5-semialdehyde dehydratase (spontaneous)
   L-Glutamate 5-semialdehyde → H+ + H2O + 1-Pyrroline-5-carboxylate  (cytosol)

24. pyrroline-5-carboxylate reductase(nadph), EC 1.5.1.2
   2 H+ + NADPH + 1-Pyrroline-5-carboxylate → NADP+ + L-Proline  (cytosol)

25. Proline dehydrogenase, EC 1.5.-.-, 1.5.99.8
   FAD [cytosol] + L-Proline [cytosol] → H+ [cytosol] + FADH2 [extracellular space] + 1-Pyrroline-5-carboxylate [cytosol]

26. 1-pyrroline-5-carboxylate dehydrogenase, EC 1.2.1.88, 1.5.1.12
   NAD+ + 2 H2O + 1-Pyrroline-5-carboxylate → H+ + NADH + L-Glutamate  (cytosol)

27. pyrroline-5-carboxylate reductase(nadh), EC 1.5.1.2, 1.5.99.8
   2 H+ + NADH + 1-Pyrroline-5-carboxylate → NAD+ + L-Proline  (cytosol)

28. N4-Acetylaminobutanal_NAD+ oxidoreductase, EC 1.2.1.3
   NAD+ + H2O + N4-Acetylaminobutanal → 2 H+ + NADH + 4-Acetamidobutanoate  (cytosol)

29. ornithine transaminase, EC 2.6.1.13
   2-Oxoglutarate + Ornithine → L-Glutamate + L-Glutamate 5-semialdehyde  (cytosol)

30. Aminobutyraldehyde dehydrogenase, EC 1.2.1.-, 1.2.1.19, 1.2.1.3
   NAD+ + H2O + 4-Aminobutanal → 2 H+ + NADH + 4-Aminobutanoate  (cytosol)

31. adenosylmethionine decarboxylase, EC 4.1.1.50
   H+ + S-Adenosyl-L-methionine → CO2 + S-Adenosylmethioninamine  (cytosol)

32. carbamoyl-phosphate synthase (glutamine-hydrolysing), EC 6.3.5.5
   2 ATP + H2O + Bicarbonate + L-Glutamine → 2 ADP + 2 H+ + Phosphate + L-Glutamate + Carbamoyl phosphate  (cytosol)

33. L-1-pyrroline-3-hydroxy-5-carboxylate dehydrogenase, EC 1.2.1.88, 1.5.1, 1.5.1.12
   NAD+ + 2 H2O + L-1-Pyrroline-3-hydroxy-5-carboxylate → H+ + NADH + L-erythro-4-Hydroxyglutamate  (cytosol)

34. L-erythro-4-Hydroxyglutamate_2-oxoglutarate aminotransferase, EC 2.6.1.23
   2-Oxoglutarate + L-erythro-4-Hydroxyglutamate → L-Glutamate + 4-Hydroxy-2-oxoglutarate  (cytosol)